Desulfitobacterium_0 (cgj-tang/MAMBO_MCMC_run): Chloroalkane and chloroalkene degradation
Organism: an organism or community that the file does not name
3 reactions and 7 genes.
The model file names no subsystems; reactions are grouped by the subsystem or pathway that their identifiers have in BiGG, VMH, KEGG or MetaCyc, so a group may be only a fragment of its pathway.

- NAD + trans-3-Chloro-2-propene-1-ol <=> NADH + H+ + 3-Chloroallyl aldehyde in the cytosol_0. trans-3-Chloro-2-propene-1-ol:NAD+ oxidoreductase (EC 1.1.1.1), encoded by (fig|138119__SBML_DOT)SBML_DOT__peg.636) or (fig|138119__SBML_DOT)SBML_DOT__peg.703) or (fig|138119__SBML_DOT)SBML_DOT__peg.3084) or (fig|138119__SBML_DOT)SBML_DOT__peg.1228).
- NAD + cis-3-Chloro-2-propene-1-ol <=> NADH + H+ + cis-3-Chloroallyl aldehyde in the cytosol_0. cis-3-Chloro-2-propene-1-ol:NAD+ oxidoreductase (EC 1.1.1.1), encoded by (fig|138119__SBML_DOT)SBML_DOT__peg.636) or (fig|138119__SBML_DOT)SBML_DOT__peg.1228) or (fig|138119__SBML_DOT)SBML_DOT__peg.3084) or (fig|138119__SBML_DOT)SBML_DOT__peg.703).
- H2O + Dichloromethane <=> Formaldehyde + 2 H+ + 2 Cl- in the cytosol_0. dichloromethane chloride lyase adding H2O chloride hydrolysing formaldehyde forming (EC 4.5.1.3), encoded by (fig|138119__SBML_DOT)SBML_DOT__peg.1585) or (fig|138119__SBML_DOT)SBML_DOT__peg.3010).